One subsystem of AA2 (Toepfer-Lab/C7-maize-syncom), a genome-scale metabolic model of an organism or community that the file does not name: 6 reactions and 10 genes.
The model file names no subsystems; reactions are grouped by the subsystem or pathway that their identifiers have in BiGG, VMH, KEGG or MetaCyc, so a group may be only a fragment of its pathway.

1. UDP N acetylglucosamine diphosphorylase, EC 2.7.7.23
   N-Acetyl-D-glucosamine 1-phosphate + H+ + UTP -> Diphosphate + UDP-N-acetyl-D-galactosamine  (cytosol)
   Genes: WP_079212997.1

2. Glutamine synthetase, EC 6.3.1.2
   ATP + L-Glutamate + Ammonium -> ADP + L-Glutamine + H+ + Phosphate  (cytosol)
   Genes: WP_007874907.1 or WP_079210852.1 or WP_079213091.1

3. Glutaminase, EC 1.4.1.13, 1.4.7.1, 3.5.1.2, 3.5.1.38, 4.3.3.6, 6.3.4.2, 6.3.5.2, 6.3.5.4, 6.3.5.5
   L-Glutamine + H2O -> L-Glutamate + Ammonium  (cytosol)
   Genes: WP_007878120.1

4. Glutamate dehydrogenase  NAD, EC 1.4.1.2, 1.4.1.3, 1.4.1.4
   L-Glutamate + H2O + NAD+ <-> 2-Oxoglutarate + H+ + NADH + Ammonium  (cytosol)
   Genes: WP_064321104.1

5. Glutamate synthase  NADH2, EC 1.4.1.14
   2-Oxoglutarate + L-Glutamine + H+ + NADH -> 2 L-Glutamate + NAD+  (cytosol)
   Genes: WP_079213212.1 and WP_079213213.1

6. Glutamate synthase (NADPH), EC 1.4.1.13
   2-Oxoglutarate + L-Glutamine + H+ + NADPH -> 2 L-Glutamate + NADP+  (cytosol)
   Genes: WP_079211860.1 or WP_079213076.1 or WP_079213213.1 or (WP_079213212.1 and WP_079213213.1)

Subsystem: Glutamate metabolism